Toluene degradation in Sinorhizobium meliloti (strain SM11)
Subsystem of Path2Models BMID000000142306, a genome-scale metabolic model of Sinorhizobium meliloti (strain SM11). It holds 4 reactions and 8 genes.
The model assigns no subsystems; reactions are grouped by the KEGG pathway of their KEGG reaction, so a group may be only a fragment of its pathway. Arrows are two-way because the pipeline did not curate directions.

1. dienelactone hydrolase (MNXR58015_i), EC 3.1.1.45
   H2O + 3-Chloro-2-methyldienelactone <=> H(+) + 3-chloro-2-methyl-maleylacetate  (intracellular)
   Genes: SM11_chr0416

2. dienelactone hydrolase (MNXR10797_i), EC 3.1.1.-, 3.1.1.45
   H2O + 2-chloro-5-methyl-dienelactone <=> H(+) + 2-chloro-5-methyl-maleylacetate  (intracellular)
   Genes: SM11_chr0416

3. Toluene,NADPH:oxogen oxidoreductase (3-hydroxylating) (MNXR15357_i), EC 1.14.13.-
   H2O + 3-phenylphenol + NADP(+) <=> H(+) + dioxygen + NADPH + toluene  (intracellular)
   Genes: SM11_chr2906

4. toluene,NADH:oxygen oxidoreductase (1,2-hydroxylating) (MNXR7592_i), EC 1.14.12.11
   H(+) + NADH(2-) + dioxygen + toluene <=> toluene-cis-1,2-dihydrodiol + NAD(+)  (intracellular)
   Genes: SM11_chr0445 or SM11_chr2681 or SM11_pC1391 or SM11_pC1393 or SM11_pD0989 or SM11_pD0990